Purine metabolism in Homo sapiens
Subsystem of blankName (saracardoso/Metabolic_Models), a genome-scale metabolic model of Homo sapiens. It holds 104 reactions and 138 genes.

- ADP + H2O => AMP + H+ + Pi in the cytosol. MAR03998 (EC 3.6.1.5, 3.6.1.6), encoded by ENTPD2 or ENTPD1 or ENTPD3 or CANT1 or ENTPD5 or ENTPD8 or ENTPD4 or ENTPD6. PMID 11278936. Rhea 61437, 61436; KEGG R00122; MetaNetX MNXR96129. Closed in the default model.
- ATP => cAMP + PPi in the cytosol. MAR04000 (EC 4.6.1.1, 4.6.1.2), encoded by (GUCY1B1 and GUCY1A1) or GUCY2C or ADCY2 or GUCY2F or ADCY7 or ADCY4 or GUCY2D or ADCY3 or ADCY10 or GUCY1A2 or ADCY8 or NPR2 or ADCY9 or ADCY1 or NPR1 or ADCY5 or ADCY6. PMID 10966920, 15659711. KEGG R00089; MetaNetX MNXR95444.
- cAMP + H2O => AMP + H+ in the cytosol. MAR04014 (EC 3.1.4.17), encoded by PDE4A or PDE8A or PDE6C or PDE4C or PDE10A or PDE8B or PDE4D or PDE1A or PDE1B or PDE11A or PDE6A or PDE6B or IL18BP or PDE5A or PDE6H or PDE3B or PDE1C or PDE6D or PDE9A or PDE7B or PDE3A or PDE4B or PDE6G or PDE2A or PDE7A. PMID 10441464, 11368177, 14604994, 17324123, 3007144. KEGG R00191; MetaNetX MNXR95886. Closed in the default model.
- 2 ADP => AMP + ATP in the cytosol. MAR04002 (EC 2.7.4.3), encoded by AK2 or AK6 or AK1 or AK7 or AK3 or AK5 or AK9 or AK4 or AK8 or TAF9. PMID 16798851, 1969292, 211388, 6182143, 6244157. Rhea 12976, 12973; KEGG R00127; MetaNetX MNXR95450. Closed in the default model.
- 2 ADP => AMP + ATP in the mitochondria. MAR04004 (EC 2.7.4.3), encoded by AK2 or AK6 or AK1 or AK7 or AK3 or AK5 or AK9 or AK4 or AK8 or TAF9. PMID 16798851, 1969292, 211388, 6182143, 6244157. Rhea 12976, 12973; KEGG R00127; MetaNetX MNXR95450. Closed in the default model.
- AMP + H2O => adenosine + Pi in the cytosol. MAR04010 (EC 3.1.3.5), encoded by ACP3 or NT5C2 or NT5C1A or NT5C3A or NT5C or NT5E or NT5C3B or RBAK or NT5C1B or NT5M or NT5C1B-RDH14. PMID 1550832. Rhea 29376, 29375; KEGG R00183; MetaNetX MNXR102037. Closed in the default model.
- adenosine + ATP => ADP + AMP + H+ in the cytosol. MAR04012 (EC 2.7.1.20, 2.7.1.74), encoded by ADK or DCK. PMID 132087, 3030413, 6315069. Rhea 20825, 20824; KEGG R00185; MetaNetX MNXR95456.
- adenosine + H2O => inosine + NH3 in the cytosol. MAR04481 (EC 3.5.4.4), encoded by ADA2 or ADA. PMID 15016824. KEGG R01560; MetaNetX MNXR95432.
- inosine + Pi <=> hypoxanthine + ribose-1-phosphate in the cytosol. MAR04574 (EC 2.4.2.1), encoded by PNP. PMID 2301, 37803. KEGG R01863; MetaNetX MNXR103347.
- IMP + PPi <=> hypoxanthine + PRPP in the cytosol. MAR04418 (EC 2.4.2.8), encoded by HPRT1. PMID 16861950. KEGG R01132; MetaNetX MNXR100752.
- H2O + hypoxanthine + NAD+ => H+ + NADH + xanthine in the cytosol. MAR04519 (EC 1.17.1.4), encoded by XDH. PMID 2713424, 8248161. Rhea 24671, 24670; KEGG R01768; MetaNetX MNXR100747. Closed in the default model.
- H2O + NAD+ + xanthine => H+ + NADH + urate in the cytosol. MAR04646 (EC 1.17.1.4), encoded by XDH. PMID 11246119, 12632927. Rhea 16670, 16669; KEGG R02103; MetaNetX MNXR105225. Closed in the default model.
- H2O2 + urate => alloxan + 2 H+ + urea in the cytosol. MAR06602 (EC 1.11.1.7), encoded by PRDX6 or EPX or PXDN or PXDNL or LPO. PMID 10600166. MetaNetX MNXR103755. Closed in the default model.
- H2O + O2 + urate <=> 5-hydroxyisourate + H2O2 in the cytosol. MAR06611 (EC 1.7.3.3), no gene assigned. Rhea 21371, 21368; KEGG R02106; MetaNetX MNXR105144.
- 5-hydroxyisourate + H2O => allantoin + CO2 in the cytosol. MAR06610, no gene assigned. PMID 8248161, 11342423.
- urate => H+ + urate radical in the cytosol. RE2591C (EC 2.5.1.18), no gene assigned. PMID 8325534. Closed in the default model.
- H2O + urate radical => hydroxide + urate in the cytosol. MAR06605, no gene assigned. PMID 8325534. Closed in the default model.
- ascorbate + urate radical => monodehydroascorbate + urate in the cytosol. MAR06606, no gene assigned. PMID 8325534. Closed in the default model.
- H2O + urate radical => hydroxyl radical + urate in the cytosol. MAR06607, no gene assigned. Closed in the default model.
- H2O + O2 + xanthine => H2O2 + urate in the cytosol. MAR04649 (EC 1.17.3.2), encoded by XDH. PMID 16087479, 1643670, 16756494, 18600557, 8343533. Rhea 21133, 21132; KEGG R02107; MetaNetX MNXR105228.
- Pi + xanthosine <=> ribose-1-phosphate + xanthine in the cytosol. MAR04663 (EC 2.4.2.1), encoded by PNP. PMID 2301, 37803. KEGG R02297; MetaNetX MNXR103349.
- guanosine + Pi <=> guanine + ribose-1-phosphate in the cytosol. MAR04651 (EC 2.4.2.15, 2.4.2.1), encoded by PNP. PMID 2301, 37803. KEGG R02147; MetaNetX MNXR103345.
- GMP + PPi <=> guanine + PRPP in the cytosol. MAR04452 (EC 2.4.2.8), encoded by HPRT1. PMID 15178494, 17081813, 7402756. KEGG R01229; MetaNetX MNXR100409.
- guanine + H2O => NH3 + xanthine in the cytosol. MAR04518 (EC 3.5.4.3), encoded by GDA. PMID 10348987, 14342518, 16742482, 4821397, 4822729, 950009. KEGG R01676; MetaNetX MNXR100464.
- PRPP + xanthine => PPi + xanthosine-5-phosphate in the cytosol. MAR04664 (EC 2.4.2.22), encoded by HPRT1. KEGG R02142.
- ATP + glutamine + H2O + xanthosine-5-phosphate => AMP + glutamate + GMP + 2 H+ + PPi in the cytosol. MAR04046 (EC 6.3.5.2), encoded by GMPS. PMID 3436958, 6260205, 8089153. Rhea 11681, 11680; KEGG R01231; MetaNetX MNXR100384.
- ADP + GDP <=> ATP + GMP in the cytosol. MAR04020 (EC 2.7.4.8), encoded by GUK1. PMID 8663313. Rhea 20783, 20780; KEGG R00332; MetaNetX MNXR100144.
- GMP + H+ + NADPH => IMP + NADP+ + NH3 in the cytosol. MAR04419 (EC 1.7.1.7), encoded by GMPR2 or GMPR. PMID 12009299, 12669231. KEGG R01134; MetaNetX MNXR100382. Closed in the default model.
- FAICAR <=> H2O + IMP in the cytosol. MAR04038 (EC 3.5.4.10), encoded by ATIC. PMID 8567683, 9332377. KEGG R01127; MetaNetX MNXR100783.
- H2O + IMP + NAD+ => H+ + NADH + xanthosine-5-phosphate in the cytosol. MAR04040 (EC 1.1.1.205), encoded by IMPDH1 or IMPDH2. PMID 4371273. KEGG R01130; MetaNetX MNXR100830.
- ATP + NH3 + xanthosine-5-phosphate => AMP + GMP + H+ + PPi in the cytosol. MAR04453 (EC 6.3.4.1), encoded by GMPS. PMID 6260205, 6698284, 7559506, 7706277, 8089153. KEGG R01230; MetaNetX MNXR100383.
- GMP + H2O => guanosine + Pi in the cytosol. MAR04449 (EC 3.1.3.5), encoded by ACP3 or NT5C2 or NT5C1A or NT5C3A or NT5C or NT5E or NT5C3B or RBAK or NT5C1B or NT5M or NT5C1B-RDH14. PMID 10899995. Rhea 27715, 27714; KEGG R01227; MetaNetX MNXR100381. Closed in the default model.
- H2O + xanthosine-5-phosphate => Pi + xanthosine in the cytosol. MAR04705 (EC 3.1.3.5), encoded by ACP3 or NT5C2 or NT5C1A or NT5C3A or NT5C or NT5E or NT5C3B or RBAK or NT5C1B or NT5M or NT5C1B-RDH14. PMID 11690631, 17405878, 6284244, 7999131. KEGG R02719; MetaNetX MNXR102029. Closed in the default model.
- aspartate + GTP + IMP => adenylosuccinate + GDP + 2 H+ + Pi in the cytosol. MAR04042 (EC 6.3.4.4), encoded by ADSS2 or ADSS1. PMID 1592113. KEGG R01135; MetaNetX MNXR95495.
- AMP + fumarate <=> adenylosuccinate in the cytosol. MAR04412 (EC 4.3.2.2), encoded by TNRC6B or ADSL. PMID 1872474. KEGG R01083; MetaNetX MNXR95493.
- H2O + IMP => inosine + Pi in the cytosol. MAR04417 (EC 3.1.3.5), encoded by ACP3 or NT5C2 or NT5C1A or NT5C3A or NT5C or NT5E or NT5C3B or RBAK or NT5C1B or NT5M or NT5C1B-RDH14. PMID 11690631, 7999131. Rhea 27719, 27718; KEGG R01126; MetaNetX MNXR102030. Closed in the default model.
- ATP + inosine => ADP + H+ + IMP in the cytosol. Insosine Kinase, no gene assigned. Rhea 21141, 21140; MetaNetX MNXR100845. Closed in the default model.
- 2-deoxy-D-ribose-1-phosphate + guanine <=> deoxyguanosine + Pi in the cytosol. MAR04603 (EC 2.4.2.1, 2.4.2.4), encoded by TYMP or PNP. PMID 2301, 37803. KEGG R01969; MetaNetX MNXR103346.
- ATP + deoxyguanosine => ADP + dGMP + H+ in the cytosol. MAR04600 (EC 2.7.1.113), encoded by DGUOK. PMID 15748706. KEGG R01967; MetaNetX MNXR97323.
- dGMP + H2O => deoxyguanosine + Pi in the cytosol. MAR04602 (EC 3.1.3.5), encoded by ACP3 or NT5C2 or NT5C1A or NT5C3A or NT5C or NT5E or NT5C3B or RBAK or NT5C1B or NT5M or NT5C1B-RDH14. PMID 11690631, 17405878, 6284244, 7999131. KEGG R01968; MetaNetX MNXR102038. Closed in the default model.
- ADP + dGDP <=> ATP + dGMP in the cytosol. MAR05353 (EC 2.7.4.8), encoded by GUK1. PMID 164875, 211390, 3024975, 4307347, 5552394. Rhea 12700, 12697; KEGG R02090; MetaNetX MNXR97320.
- AMP + PPi <=> adenine + PRPP in the cytosol. MAR04085 (EC 2.4.2.7), encoded by APRT. PMID 6778226, 692402. Rhea 16612, 16609; KEGG R00190; MetaNetX MNXR95482.
- 2-deoxy-D-ribose-1-phosphate + adenine <=> deoxyadenosine + Pi in the cytosol. MAR04695 (EC 2.4.2.1, 2.4.2.4), encoded by TYMP or PNP. PMID 2301, 37803. KEGG R02557; MetaNetX MNXR103344.
- deoxyadenosine + H2O => deoxyinosine + NH3 in the cytosol. MAR04694 (EC 3.5.4.4), encoded by ADA2 or ADA. PMID 12381379, 4625871, 9388. KEGG R02556; MetaNetX MNXR97076.
- 2-deoxy-D-ribose-1-phosphate + hypoxanthine <=> deoxyinosine + Pi in the cytosol. MAR04709 (EC 2.4.2.1, 2.4.2.4), encoded by TYMP or PNP. PMID 2301, 37803. KEGG R02748; MetaNetX MNXR103348.
- adenine + H2O => hypoxanthine + NH3 in the cytosol. MAR09797, no gene assigned. KEGG R01244. Closed in the default model.
- H2O + hypoxanthine + O2 => H2O2 + xanthine in the cytosol. MAR04520 (EC 1.17.3.2), encoded by XDH. PMID 11993848, 1643670, 3010873, 8343533. KEGG R01769; MetaNetX MNXR105229. Closed in the default model.
- glutamine + H2O + PRPP => 5-phosphoribosylamine + glutamate + PPi in the cytosol. MAR04406 (EC 2.4.2.14), encoded by PPAT. PMID 447621, 8380692. Rhea 14907, 14905; KEGG R01072; MetaNetX MNXR100287.
- 5-phosphoribosylamine + ATP + glycine => ADP + GAR + H+ + Pi in the cytosol. MAR04799 (EC 6.3.4.13), encoded by GART. PMID 8299947. KEGG R04144; MetaNetX MNXR103139.
- adenosine + GTP => AMP + GDP + H+ in the cytosol. Adenosine Kinase, no gene assigned. PMID 16816105, 17403938. Rhea 52533, 52532; MetaNetX MNXR95457. Closed in the default model.
- adenosine + dGTP => AMP + dGDP + H+ in the cytosol. Adenosine Kinase, no gene assigned. PMID 16816105, 17403938. Rhea 52537, 52536; MetaNetX MNXR95458. Closed in the default model.
- dGDP + H+ + PEP => dGTP + pyruvate in the cytosol. MAR04573 (EC 2.7.1.40), encoded by PKM or PKLR. PMID 1009117, 7154942. Rhea 30793, 30791; KEGG R01858; MetaNetX MNXR95613. Closed in the default model.
- ADP + dGTP => ATP + dGDP in the cytosol. MAR04570 (EC 2.7.4.6), encoded by NME1-NME2 or NME3 or NME4 or NME5 or NME7 or NME6 or NME1 or NME2. PMID 11768308, 2546816, 2832402. Rhea 27693, 27690; KEGG R01857; MetaNetX MNXR96118. Closed in the default model.
- AMP + H2O => adenosine + Pi in the extracellular. MAR04081 (EC 3.1.3.5), encoded by ACP3 or NT5C2 or NT5C1A or NT5C3A or NT5C or NT5E or NT5C3B or RBAK or NT5C1B or NT5M or NT5C1B-RDH14. PMID 1550832. Rhea 29376, 29375; KEGG R00183; MetaNetX MNXR102037. Closed in the default model.
- adenosine + H2O => inosine + NH3 in the extracellular. MAR04482 (EC 3.5.4.4), encoded by ADA2 or ADA. PMID 15016824. KEGG R01560; MetaNetX MNXR95432.
- AMP + H2O => adenosine + Pi in the mitochondria. MAR04082 (EC 3.1.3.5), encoded by ACP3 or NT5C2 or NT5C1A or NT5C3A or NT5C or NT5E or NT5C3B or RBAK or NT5C1B or NT5M or NT5C1B-RDH14. PMID 1550832. Rhea 29376, 29375; KEGG R00183; MetaNetX MNXR102037. Closed in the default model.
- GTP => cGMP + PPi in the cytosol. MAR04022 (EC 4.6.1.1, 4.6.1.2), encoded by (GUCY1B1 and GUCY1A1) or GUCY2C or ADCY2 or GUCY2F or ADCY7 or ADCY4 or GUCY2D or ADCY3 or ADCY10 or GUCY1A2 or ADCY8 or NPR2 or ADCY9 or ADCY1 or NPR1 or ADCY5 or ADCY6. PMID 11952099. KEGG R00434; MetaNetX MNXR100463.
- cGMP + H2O => GMP + H+ in the cytosol. MAR04048 (EC 3.1.4.17, 3.1.4.35), encoded by PDE4A or PDE8A or PDE6C or PDE4C or PDE10A or PDE8B or PDE4D or PDE1A or PDE1B or PDE11A or PDE6A or PDE6B or IL18BP or PDE5A or PDE6H or PDE3B or PDE1C or PDE6D or PDE9A or PDE7B or PDE3A or PDE4B or PDE6G or PDE2A or PDE7A. PMID 14604994. KEGG R01234; MetaNetX MNXR100078. Closed in the default model.
- AMP + H2O => IMP + NH3 in the cytosol. MAR04080 (EC 3.5.4.17, 3.5.4.6), encoded by AMPD2 or AMPD1 or AMPD3. PMID 12482028, 7034783. KEGG R00181; MetaNetX MNXR95824. Closed in the default model.
- AMP + PPi <=> adenine + PRPP in the extracellular. MAR04086 (EC 2.4.2.7), encoded by APRT. PMID 6778226, 692402. Rhea 16612, 16609; KEGG R00190; MetaNetX MNXR95482.
- GDP + H2O => GMP + H+ + Pi in the extracellular. MAR04134 (EC 3.6.1.5, 3.6.1.6, 3.6.1.42), encoded by ENTPD2 or ENTPD1 or ENTPD3 or CANT1 or ENTPD5 or ENTPD8 or ENTPD4 or ENTPD6. PMID 8529670. Rhea 22157, 22156; KEGG R00328; MetaNetX MNXR101928.
- GMP + H2O => guanosine + Pi in the extracellular. MAR04450 (EC 3.1.3.5), encoded by ACP3 or NT5C2 or NT5C1A or NT5C3A or NT5C or NT5E or NT5C3B or RBAK or NT5C1B or NT5M or NT5C1B-RDH14. PMID 10899995. Rhea 27715, 27714; KEGG R01227; MetaNetX MNXR100381.
- ADP + GDP <=> ATP + GMP in the mitochondria. MAR04135 (EC 2.7.4.8), encoded by GUK1. PMID 8663313. Rhea 20783, 20780; KEGG R00332; MetaNetX MNXR100144.
- ADP + GMP + H+ => ATP + guanosine in the mitochondria. MAR04451 (EC 2.7.1.73), no gene assigned. Rhea 27712, 27710; KEGG R01228; MetaNetX MNXR100432.
- GTP + H2O => GMP + H+ + PPi in the cytosol. MAR04168 (EC 3.6.1.19, 3.6.1.8), encoded by ITPA. PMID 11278832, 4310599. Rhea 29392, 29391; KEGG R00426; MetaNetX MNXR102052.
- GDP + H+ + PEP => GTP + pyruvate in the cytosol. MAR04171 (EC 2.7.1.40), encoded by PKM or PKLR. PMID 1009117, 7154942. Rhea 30297, 30295; KEGG R00430; MetaNetX MNXR100460. Closed in the default model.
- H2O + ITP => H+ + IDP + Pi in the extracellular. MAR04290 (EC 3.6.1.5), encoded by ENTPD1 or ENTPD3 or ENTPD8. PMID 15652174, 16752921, 17095758. Rhea 28331, 28330; KEGG R00719; MetaNetX MNXR100892. Closed in the default model.
- glucose + ITP => glucose-6-phosphate + H+ + IDP in the cytosol. MAR04486 (EC 2.7.1.1), encoded by HKDC1 or HK1 or HK2 or HK3. PMID 16906315, 7061426, 7150652, 8717435. KEGG R00725; MetaNetX MNXR105324. Closed in the default model.
- fructose + ITP => fructose-6-phosphate + H+ + IDP in the cytosol. MAR04488 (EC 2.7.1.1), encoded by HKDC1 or HK1 or HK2 or HK3. PMID 16906315, 7061426, 7150652, 8717435. KEGG R00876; MetaNetX MNXR105326. Closed in the default model.
- ITP + mannose => H+ + IDP + mannose-6-phosphate in the cytosol. MAR04492 (EC 2.7.1.1), encoded by HKDC1 or HK1 or HK2 or HK3. PMID 16906315, 7061426, 7150652, 8717435. KEGG R01327; MetaNetX MNXR105328. Closed in the default model.
- glucosamine + ITP => glucosamine-6-phosphate + H+ + IDP in the cytosol. MAR04495 (EC 2.7.1.1), encoded by HKDC1 or HK1 or HK2 or HK3. PMID 16906315, 7061426, 7150652, 8717435. KEGG R01964; MetaNetX MNXR105330.
- ATP + thioredoxin => dATP + H2O + oxidized thioredoxin in the cytosol. MAR04611 (EC 1.17.4.1), encoded by (RRM2B and TXN2 and RRM1 and RRM2) or (RRM2B and TXN and RRM1 and RRM2). PMID 6121703, 8074691. KEGG R02014; MetaNetX MNXR104060, MNXR104070.
- dATP + glucose => dADP + glucose-6-phosphate + H+ in the cytosol. MAR04487 (EC 2.7.1.1), encoded by HKDC1 or HK1 or HK2 or HK3. PMID 16906315, 7061426, 7150652, 8717435. KEGG R01139; MetaNetX MNXR105325. Closed in the default model.
- dADP + H+ + PEP => dATP + pyruvate in the cytosol. MAR04421 (EC 2.7.1.40), encoded by PKM or PKLR. PMID 1009117, 7154942. Rhea 30729, 30727; KEGG R01138; MetaNetX MNXR97145. Closed in the default model.
- dATP + fructose => dADP + fructose-6-phosphate + H+ in the cytosol. MAR04489 (EC 2.7.1.1), encoded by HKDC1 or HK1 or HK2 or HK3. PMID 16906315, 7061426, 7150652, 8717435. KEGG R01140; MetaNetX MNXR105327. Closed in the default model.
- ADP + dADP <=> ATP + dAMP in the cytosol. MAR04480 (EC 2.7.4.11, 2.7.4.3), encoded by AK2 or ACADVL or AK6 or ACOX3 or AK1 or ACADM or AK7 or AK3 or ACAD8 or AK5 or AK9 or AK4 or AK8 or ACAD9. PMID 11768308. Rhea 23103, 23100; KEGG R01547; MetaNetX MNXR96117.
- dAMP + H2O => deoxyadenosine + Pi in the cytosol. MAR04632 (EC 3.1.3.5), encoded by ACP3 or NT5C2 or NT5C1A or NT5C3A or NT5C or NT5E or NT5C3B or RBAK or NT5C1B or NT5M or NT5C1B-RDH14. PMID 11690631, 17405878, 6284244, 7999131. KEGG R02088; MetaNetX MNXR102036. Closed in the default model.
- dATP + mannose => dADP + H+ + mannose-6-phosphate in the cytosol. MAR04493 (EC 2.7.1.1), encoded by HKDC1 or HK1 or HK2 or HK3. PMID 16906315, 7061426, 7150652, 8717435. KEGG R01330; MetaNetX MNXR105329. Closed in the default model.
- dATP + glucosamine => dADP + glucosamine-6-phosphate + H+ in the cytosol. MAR04496 (EC 2.7.1.1), encoded by HKDC1 or HK1 or HK2 or HK3. PMID 16906315, 7061426, 7150652, 8717435. KEGG R01965; MetaNetX MNXR105331. Closed in the default model.
- ADP + dATP => ATP + dADP in the cytosol. MAR04044 (EC 2.7.4.6), encoded by NME1-NME2 or NME3 or NME4 or NME5 or NME7 or NME6 or NME1 or NME2. PMID 11768308. Rhea 27677, 27674; KEGG R01137; MetaNetX MNXR101940. Closed in the default model.
- ADP + thioredoxin => dADP + H2O + oxidized thioredoxin in the cytosol. MAR04612 (EC 1.17.4.1), encoded by (RRM2B and TXN2 and RRM1 and RRM2) or (RRM2B and TXN and RRM1 and RRM2). PMID 6121703, 8074691. KEGG R02017; MetaNetX MNXR104060.
- GTP + thioredoxin => dGTP + H2O + oxidized thioredoxin in the cytosol. MAR04614 (EC 1.17.4.1), encoded by (RRM2B and TXN2 and RRM1 and RRM2) or (RRM2B and TXN and RRM1 and RRM2). PMID 6121703, 8074691. KEGG R02020; MetaNetX MNXR104060, MNXR104073.
- GDP + thioredoxin => dGDP + H2O + oxidized thioredoxin in the cytosol. MAR04615 (EC 1.17.4.1), encoded by (RRM2B and TXN2 and RRM1 and RRM2) or (RRM2B and TXN and RRM1 and RRM2). PMID 6121703, 8074691. KEGG R02019; MetaNetX MNXR104060, MNXR104062.
- CTP + thioredoxin => dCTP + H2O + oxidized thioredoxin in the cytosol. MAR04617 (EC 1.17.4.1), encoded by (RRM2B and TXN2 and RRM1 and RRM2) or (RRM2B and TXN and RRM1 and RRM2). PMID 6121703, 8074691. KEGG R02022; MetaNetX MNXR104060, MNXR104076.
- thioredoxin + UTP => dUTP + H2O + oxidized thioredoxin in the cytosol. MAR04618 (EC 1.17.4.1), encoded by (RRM2B and TXN2 and RRM1 and RRM2) or (RRM2B and TXN and RRM1 and RRM2). PMID 6121703, 8074691. KEGG R02023; MetaNetX MNXR104060, MNXR104079.
- CDP + thioredoxin => dCDP + H2O + oxidized thioredoxin in the cytosol. MAR04619 (EC 1.17.4.1), encoded by (RRM2B and TXN2 and RRM1 and RRM2) or (RRM2B and TXN and RRM1 and RRM2). PMID 6121703, 8074691. KEGG R02024; MetaNetX MNXR104060, MNXR104064.
- thioredoxin + UDP => dUDP + H2O + oxidized thioredoxin in the cytosol. MAR04621 (EC 1.17.4.1), encoded by (RRM2B and TXN2 and RRM1 and RRM2) or (RRM2B and TXN and RRM1 and RRM2). PMID 6121703, 8074691. KEGG R02018; MetaNetX MNXR104060, MNXR104066.
- 5-phosphoribosyl-4-carboxy-5-aminoimidazole + H+ <=> AIR + CO2 in the cytosol. MAR04804 (EC 4.1.1.21), encoded by PAICS. PMID 4772278. KEGG R04209; MetaNetX MNXR108735, MNXR95646.
- ATP + glutamine + H2O + N-formyl-GAR => 5-phosphoribosylformylglycinamidine + ADP + glutamate + H+ + Pi in the cytosol. MAR04808 (EC 6.3.5.3), encoded by PFAS. PMID 6722784. KEGG R04463; MetaNetX MNXR103165, MNXR108904.
- 5-phosphoribosylformylglycinamidine + ATP => ADP + AIR + 2 H+ + Pi in the cytosol. MAR04802 (EC 6.3.3.1), encoded by GART. PMID 4084560. KEGG R04208; MetaNetX MNXR103157, MNXR108734.
- 5-phosphoribosyl-4-carboxy-5-aminoimidazole + aspartate + ATP => ADP + H+ + Pi + SAICAR in the cytosol. MAR04810 (EC 6.3.2.6), encoded by PAICS. PMID 17224163. KEGG R04591; MetaNetX MNXR103158, MNXR108987.
- AICAR + fumarate <=> SAICAR in the cytosol. MAR04812 (EC 4.3.2.2), encoded by TNRC6B or ADSL. PMID 1872474. KEGG R04559; MetaNetX MNXR108966, MNXR95494.
- 10-formyl-THF + AICAR <=> FAICAR + THF in the cytosol. MAR04814 (EC 2.1.2.3), encoded by ATIC. PMID 11381136. KEGG R04560; MetaNetX MNXR95639.
- GTP + uridine => GDP + H+ + UMP in the cytosol. MAR05301 (EC 2.7.1.48), encoded by UCK1 or UCK2 or UCKL1. Rhea 27651, 27650; KEGG R00968; MetaNetX MNXR105163.
- H2O2 + urate => alloxan + 2 H+ + urea in the extracellular. MAR06603 (EC 1.11.1.7), encoded by PRDX6 or EPX or PXDN or PXDNL or LPO. PMID 10600166. MetaNetX MNXR103755. Closed in the default model.
- ADP-ribose + H2O => AMP + 2 H+ + ribose-5-phosphate in the cytosol. MAR07144 (EC 3.6.1.13, 3.6.1.53), encoded by TRPM2 or NUDT5 or ADPRM or NUDT9. KEGG R01054; MetaNetX MNXR106807, MNXR95480.
- H2O + hypoxanthine + O2 => H2O2 + xanthine in the peroxisome. MAR08755 (EC 1.17.3.2), encoded by XDH. KEGG R01769; MetaNetX MNXR105229. Closed in the default model.
- H2O + NAD+ + xanthine => H+ + NADH + urate in the peroxisome. MAR04648 (EC 1.17.1.4), encoded by XDH. PMID 11246119, 12632927. Rhea 16670, 16669; KEGG R02103; MetaNetX MNXR105225. Closed in the default model.
- H2O + O2 + xanthine => H2O2 + urate in the peroxisome. MAR04650 (EC 1.17.3.2), encoded by XDH. PMID 16087479, 1643670, 16756494, 18600557, 8343533. Rhea 21133, 21132; KEGG R02107; MetaNetX MNXR105228. Closed in the default model.
- ADP + GTP => ATP + GDP in the cytosol. MAR04016 (EC 2.7.4.6), encoded by NME1-NME2 or NME3 or NME4 or NME5 or NME7 or NME6 or NME1 or NME2. PMID 11768308. Rhea 27689, 27686; KEGG R00330; MetaNetX MNXR96119. Closed in the default model.
- ADP + GTP => ATP + GDP in the mitochondria. MAR04018 (EC 2.7.4.6), encoded by NME1-NME2 or NME3 or NME4 or NME5 or NME7 or NME6 or NME1 or NME2. PMID 11768308. Rhea 27689, 27686; KEGG R00330; MetaNetX MNXR96119. Closed in the default model.
- ADP + ITP => ATP + IDP in the cytosol. MAR04291 (EC 2.7.4.6), encoded by NME1-NME2 or NME3 or NME4 or NME5 or NME7 or NME6 or NME1 or NME2. PMID 11768308. Rhea 30350, 30347; KEGG R00722; MetaNetX MNXR101941. Closed in the default model.
- ADP + dATP => ATP + dADP in the mitochondria. MAR04420 (EC 2.7.4.6), encoded by NME1-NME2 or NME3 or NME4 or NME5 or NME7 or NME6 or NME1 or NME2. PMID 11768308. Rhea 27676, 27674; KEGG R01137; MetaNetX MNXR101940.
- ADP + dGTP => ATP + dGDP in the mitochondria. MAR04572 (EC 2.7.4.6), encoded by NME1-NME2 or NME3 or NME4 or NME5 or NME7 or NME6 or NME1 or NME2. PMID 11768308, 2546816, 2832402. Rhea 27692, 27690; KEGG R01857; MetaNetX MNXR96118.

Genes: ENTPD2, ENTPD1, ENTPD3, CANT1, ENTPD5, ENTPD8, ENTPD4, ENTPD6, GUCY1B1, GUCY1A1, GUCY2C, ADCY2, GUCY2F, ADCY7, ADCY4, GUCY2D, ADCY3, ADCY10, GUCY1A2, ADCY8, NPR2, ADCY9, ADCY1, NPR1, ADCY5, ADCY6, AK2, AK6, AK1, AK7, AK3, AK5, AK9, AK4, AK8, TAF9, ACP3, NT5C2, NT5C1A, NT5C3A, NT5C, NT5E, NT5C3B, RBAK, NT5C1B, NT5M, NT5C1B-RDH14, ADK, DCK, PDE4A, PDE8A, PDE6C, PDE4C, PDE10A, PDE8B, PDE4D, PDE1A, PDE1B, PDE11A, PDE6A, PDE6B, IL18BP, PDE5A, PDE6H, PDE3B, PDE1C, PDE6D, PDE9A, PDE7B, PDE3A, PDE4B, PDE6G, PDE2A, PDE7A, GUK1, ATIC, IMPDH1, IMPDH2, ADSS2, ADSS1, GMPS, AMPD2, AMPD1, AMPD3, APRT, ITPA, PKM, PKLR, PPAT, TNRC6B, ADSL, HPRT1, GMPR2, GMPR, ACADVL, ACOX3, ACADM, ACAD8, ACAD9, ADA2, ADA, HKDC1, HK1, HK2, HK3, GDA, XDH, PNP, DGUOK, TYMP, RRM2B, TXN2, RRM1, RRM2, TXN, GART, PAICS, PFAS, UCK1, UCK2, UCKL1, PRDX6, EPX, PXDN, PXDNL, LPO, TRPM2, NUDT5, ADPRM, NUDT9, NME1-NME2, NME3, NME4, NME5, NME7, NME6, NME1, NME2